Thiamine metabolism in an organism or community that the file does not name
Subsystem of tullyi_protein (tomstoten/bionetwork_project), a genome-scale metabolic model of an organism or community that the file does not name. It holds 3 reactions and 3 genes.
The model file names no subsystems; reactions are grouped by the subsystem or pathway that their identifiers have in BiGG, VMH, KEGG or MetaCyc, so a group may be only a fragment of its pathway.
The model names genes by KEGG entries, such as psuu:Psuf_007680. These are probably homologs, not this organism's own genes.

1. Thiamin Diphosphate Phosphohydrolase (rxn31790_c), EC 3.6.1.15
   TPP + H2O <-> Phosphate + H+ + Thiamine phosphate  (cytosol)
   Genes: psuu:Psuf_007680 or mgz:GCW_03580

2. Rxnqt-4191.D (rxn33098_c), EC 3.1.3.-, 3.1.3.100, 3.1.3.2
   Thiamine phosphate + H2O -> Thiamin + Phosphate + H+  (cytosol)
   Genes: psuu:Psuf_007680 or mgz:GCW_03580

3. 1-Deoxy-D-Xylulose-5-Phosphate Synthase (rxn27845_c), EC 2.2.1.7
   Pyruvate + H+ + Glyceraldehyde3-phosphate -> CO2 + 1-deoxy-D-xylulose5-phosphate  (cytosol)
   Genes: mgf:MGF_3454